A KEGG organism pathway
Organism: Fibrobacter succinogenes (Prokaryotes > Bacteria > Fibrobacterota > Fibrobacter) (part 2 of 5)
The steps and any description are KEGG's general ones. This genome's genes are matched to them by orthology.

## Reaction sequence 19
(3) O-Phospho-L-serine <=> L-Serine. O-Phospho-L-serine + H2O <=> L-Serine + Orthophosphate (R00582, EC 3.1.3.3). Catalysed by phosphoserine / homoserine phosphotransferase: Fisuc_2349.

## Reaction sequence 20
(1) L-Glutamate <=> L-Glutamyl 5-phosphate. ATP + L-Glutamate <=> ADP + L-Glutamyl 5-phosphate (R00239, EC 2.7.2.11). Catalysed by glutamate 5-kinase: Fisuc_0190.
(2) L-Glutamyl 5-phosphate <=> L-Glutamate 5-semialdehyde. L-Glutamate 5-semialdehyde + Orthophosphate + NADP+ <=> L-Glutamyl 5-phosphate + NADPH + H+ (R03313, EC 1.2.1.41). Catalysed by glutamate-5-semialdehyde dehydrogenase: Fisuc_3050.
(3) L-Glutamate 5-semialdehyde <=> (S)-1-Pyrroline-5-carboxylate. L-Glutamate 5-semialdehyde <=> (S)-1-Pyrroline-5-carboxylate + H2O (R03314). Non-enzymatic.
(4) (S)-1-Pyrroline-5-carboxylate <=> L-Proline. L-Proline + NADP+ <=> (S)-1-Pyrroline-5-carboxylate + NADPH + H+ (R01251, EC 1.5.1.2). Catalysed by pyrroline-5-carboxylate reductase: Fisuc_2427.

## Reaction sequence 21
(1) Phosphatidate <=> CDP-diacylglycerol. CTP + Phosphatidate <=> Diphosphate + CDP-diacylglycerol (R01799, EC 2.7.7.41). Catalysed by phosphatidate cytidylyltransferase: Fisuc_1852.
(2) CDP-diacylglycerol <=> Phosphatidylserine. CDP-diacylglycerol + L-Serine <=> CMP + Phosphatidylserine (R01800, EC 2.7.8.8). Catalysed by CDP-diacylglycerol---serine O-phosphatidyltransferase: Fisuc_0438.
(3) Phosphatidylserine <=> Phosphatidylethanolamine. Phosphatidylserine <=> Phosphatidylethanolamine + CO2 (R02055, EC 4.1.1.65). Catalysed by phosphatidylserine decarboxylase: Fisuc_0585.

## Reaction sequence 22
(1) Carbamoyl phosphate + L-Ornithine <=> L-Citrulline. Carbamoyl phosphate + L-Ornithine <=> Orthophosphate + L-Citrulline (R01398, EC 2.1.3.3). Catalysed by ornithine carbamoyltransferase: Fisuc_0620.
(2) L-Citrulline + L-Aspartate <=> N-(L-Arginino)succinate. ATP + L-Citrulline + L-Aspartate <=> AMP + Diphosphate + N-(L-Arginino)succinate (R01954, EC 6.3.4.5). Catalysed by argininosuccinate synthase: Fisuc_0636.
(3) N-(L-Arginino)succinate <=> L-Arginine + Fumarate. N-(L-Arginino)succinate <=> Fumarate + L-Arginine (R01086, EC 4.3.2.1). Catalysed by argininosuccinate lyase: Fisuc_3017.

## Reaction sequence 23
(1) L-Serine <=> O-Acetyl-L-serine. L-Serine + Acetyl-CoA <=> O-Acetyl-L-serine + CoA (R00586, EC 2.3.1.30). Catalysed by serine O-acetyltransferase: Fisuc_0173, Fisuc_0422.
(2) O-Acetyl-L-serine + Hydrogen sulfide <=> L-Cysteine. O-Acetyl-L-serine + Hydrogen sulfide <=> L-Cysteine + Acetate (R00897, EC 2.5.1.47). Catalysed by cysteine synthase: Fisuc_0494, Fisuc_0623, Fisuc_1072, Fisuc_1080, Fisuc_1091, Fisuc_1095.

## Reaction sequence 24
(1) Acetyl-CoA <=> Acetyl phosphate. Acetyl-CoA + Orthophosphate <=> CoA + Acetyl phosphate (R00230, EC 2.3.1.8). Catalysed by phosphate acetyltransferase: Fisuc_1325.
(2) Acetyl phosphate <=> Acetate. ATP + Acetate <=> ADP + Acetyl phosphate (R00315, EC 2.7.2.1). Catalysed by acetate kinase: Fisuc_1495.

## Reaction sequence 25
(1) UDP-glucose <=> UDP-glucuronate. UDP-glucose + H2O + 2 NAD+ <=> UDP-glucuronate + 2 NADH + 2 H+ (R00286, EC 1.1.1.22). Catalysed by UDPglucose 6-dehydrogenase: Fisuc_0961, Fisuc_0997.
(2) UDP-glucuronate <=> UDP-D-galacturonate (R01385, EC 5.1.3.6). Catalysed by UDP-glucuronate 4-epimerase: Fisuc_0962.

## Reaction sequence 26
(1) UDP-glucose <=> UDP-alpha-D-galactose (R00291, EC 5.1.3.2). Catalysed by UDP-glucose 4-epimerase: Fisuc_0052, Fisuc_2556.
(2) UDP-alpha-D-galactose <=> UDP-alpha-D-galactofuranose (R00505, EC 5.4.99.9). Catalysed by UDP-galactopyranose mutase: Fisuc_0996.

## Reaction sequence 27 (genes listed for only part of it)
(1) GTP <=> Formamidopyrimidine nucleoside triphosphate. Reaction R00428 (Fisuc_1512), as in step 1 of reaction sequence 5.
(2) Formamidopyrimidine nucleoside triphosphate <=> 2,5-Diaminopyrimidine nucleoside triphosphate. Reaction R05046 (Fisuc_1512), as in step 2 of reaction sequence 5.
(3) 2,5-Diaminopyrimidine nucleoside triphosphate <=> 2,5-Diamino-6-(5'-triphosphoryl-3',4'-trihydroxy-2'-oxopentyl)-amino-4-oxopyrimidine. Reaction R05048 (Fisuc_1512), as in step 3 of reaction sequence 5.
(4) 2,5-Diamino-6-(5'-triphosphoryl-3',4'-trihydroxy-2'-oxopentyl)-amino-4-oxopyrimidine <=> 7,8-Dihydroneopterin 3'-triphosphate. Reaction R04639 (Fisuc_1512), as in step 4 of reaction sequence 5.
(5) 7,8-Dihydroneopterin 3'-triphosphate <=> Dihydroneopterin phosphate. Reaction R04638. No gene is listed for this step.
(6) Dihydroneopterin phosphate <=> 7,8-Dihydroneopterin. Reaction R04621. No gene is listed for this step.
(7) 7,8-Dihydroneopterin <=> 6-(Hydroxymethyl)-7,8-dihydropterin. 7,8-Dihydroneopterin <=> Glycolaldehyde + 6-(Hydroxymethyl)-7,8-dihydropterin (R03504, EC 4.1.2.25). Catalysed by 7,8-dihydroneopterin aldolase/epimerase/oxygenase: Fisuc_0383.
(8) 6-(Hydroxymethyl)-7,8-dihydropterin <=> 6-Hydroxymethyl-7,8-dihydropterin diphosphate. ATP + 6-(Hydroxymethyl)-7,8-dihydropterin <=> AMP + 6-Hydroxymethyl-7,8-dihydropterin diphosphate (R03503, EC 2.7.6.3). Catalysed by 2-amino-4-hydroxy-6-hydroxymethyldihydropteridine diphosphokinase: Fisuc_2429.
(9) From the product of step 7: 6-(Hydroxymethyl)-7,8-dihydropterin <=> Dihydropteroate. 6-(Hydroxymethyl)-7,8-dihydropterin + 4-Aminobenzoate <=> Dihydropteroate + H2O (R03066, EC 2.5.1.15). Catalysed by dihydropteroate synthase: Fisuc_2777.
(10) From the product of step 8: 6-Hydroxymethyl-7,8-dihydropterin diphosphate <=> Dihydropteroate. 6-Hydroxymethyl-7,8-dihydropterin diphosphate + 4-Aminobenzoate <=> Diphosphate + Dihydropteroate (R03067, EC 2.5.1.15). Catalysed by dihydropteroate synthase: Fisuc_2777.
(11) Dihydropteroate <=> Dihydrofolate. ATP + Dihydropteroate + L-Glutamate <=> ADP + Orthophosphate + Dihydrofolate (R02237, EC 6.3.2.12, 6.3.2.17). Catalysed by dihydrofolate synthase / folylpolyglutamate synthase: Fisuc_0203.
(12) Dihydrofolate <=> Tetrahydrofolate. Tetrahydrofolate + NAD+ <=> Dihydrofolate + NADH + H+ (R00936, EC 1.5.1.3). Catalysed by dihydrofolate reductase: Fisuc_0020. Alternatively: Tetrahydrofolate + NADP+ <=> Dihydrofolate + NADPH + H+ (R00939, EC 1.5.1.3). Catalysed by dihydrofolate reductase: Fisuc_0020.

## Reaction sequence 28 (genes listed for only part of it)
(1) 5-Phospho-alpha-D-ribose 1-diphosphate + L-Glutamine <=> 5-Phosphoribosylamine. 5-Phosphoribosylamine + Diphosphate + L-Glutamate <=> L-Glutamine + 5-Phospho-alpha-D-ribose 1-diphosphate + H2O (R01072, EC 2.4.2.14). Catalysed by amidophosphoribosyltransferase: Fisuc_0051, Fisuc_0707.
(2) 5-Phosphoribosylamine <=> 5'-Phosphoribosylglycinamide. ATP + 5-Phosphoribosylamine + Glycine <=> ADP + Orthophosphate + 5'-Phosphoribosylglycinamide (R04144, EC 6.3.4.13). Catalysed by phosphoribosylamine---glycine ligase: Fisuc_1872.
(3) 5'-Phosphoribosylglycinamide <=> 5'-Phosphoribosyl-N-formylglycinamide. 10-Formyltetrahydrofolate + 5'-Phosphoribosylglycinamide <=> Tetrahydrofolate + 5'-Phosphoribosyl-N-formylglycinamide (R04325, EC 2.1.2.2). Catalysed by phosphoribosylglycinamide formyltransferase 1: Fisuc_2706. Alternatively: Formate + ATP + 5'-Phosphoribosylglycinamide <=> ADP + Orthophosphate + 5'-Phosphoribosyl-N-formylglycinamide (R06974, EC 6.3.1.21). Catalysed by phosphoribosylglycinamide formyltransferase 2: Fisuc_0556.
(4) 5'-Phosphoribosyl-N-formylglycinamide <=> 2-(Formamido)-N1-(5'-phosphoribosyl)acetamidine. ATP + 5'-Phosphoribosyl-N-formylglycinamide + L-Glutamine + H2O <=> ADP + Orthophosphate + 2-(Formamido)-N1-(5'-phosphoribosyl)acetamidine + L-Glutamate (R04463, EC 6.3.5.3). Catalysed by phosphoribosylformylglycinamidine synthase: Fisuc_3090.
(5) 2-(Formamido)-N1-(5'-phosphoribosyl)acetamidine <=> Aminoimidazole ribotide. ATP + 2-(Formamido)-N1-(5'-phosphoribosyl)acetamidine <=> ADP + Orthophosphate + Aminoimidazole ribotide (R04208, EC 6.3.3.1). Catalysed by phosphoribosylformylglycinamidine cyclo-ligase: Fisuc_1472.
(6) Aminoimidazole ribotide <=> 5-Carboxyamino-1-(5-phospho-D-ribosyl)imidazole. Reaction R07404. No gene is listed for this step.
(7) 5-Carboxyamino-1-(5-phospho-D-ribosyl)imidazole <=> 1-(5-Phospho-D-ribosyl)-5-amino-4-imidazolecarboxylate (R07405, EC 5.4.99.18). Catalysed by 5-(carboxyamino)imidazole ribonucleotide mutase: Fisuc_1873.
(8) 1-(5-Phospho-D-ribosyl)-5-amino-4-imidazolecarboxylate <=> 1-(5'-Phosphoribosyl)-5-amino-4-(N-succinocarboxamide)-imidazole. ATP + 1-(5-Phospho-D-ribosyl)-5-amino-4-imidazolecarboxylate + L-Aspartate <=> ADP + Orthophosphate + 1-(5'-Phosphoribosyl)-5-amino-4-(N-succinocarboxamide)-imidazole (R04591, EC 6.3.2.6). Catalysed by phosphoribosylaminoimidazole-succinocarboxamide synthase: Fisuc_0211.
(9) 1-(5'-Phosphoribosyl)-5-amino-4-(N-succinocarboxamide)-imidazole <=> 1-(5'-Phosphoribosyl)-5-amino-4-imidazolecarboxamide. 1-(5'-Phosphoribosyl)-5-amino-4-(N-succinocarboxamide)-imidazole <=> Fumarate + 1-(5'-Phosphoribosyl)-5-amino-4-imidazolecarboxamide (R04559, EC 4.3.2.2). Catalysed by adenylosuccinate lyase: Fisuc_2854.
(10) 1-(5'-Phosphoribosyl)-5-amino-4-imidazolecarboxamide <=> 1-(5'-Phosphoribosyl)-5-formamido-4-imidazolecarboxamide. 10-Formyltetrahydrofolate + 1-(5'-Phosphoribosyl)-5-amino-4-imidazolecarboxamide <=> Tetrahydrofolate + 1-(5'-Phosphoribosyl)-5-formamido-4-imidazolecarboxamide (R04560, EC 2.1.2.3). Catalysed by phosphoribosylaminoimidazolecarboxamide formyltransferase / IMP cyclohydrolase: Fisuc_2872.
(11) 1-(5'-Phosphoribosyl)-5-formamido-4-imidazolecarboxamide <=> IMP. IMP + H2O <=> 1-(5'-Phosphoribosyl)-5-formamido-4-imidazolecarboxamide (R01127, EC 3.5.4.10). Catalysed by phosphoribosylaminoimidazolecarboxamide formyltransferase / IMP cyclohydrolase: Fisuc_2872; IMP cyclohydrolase: Fisuc_2868.

## Reaction sequence 29 (genes listed for only part of it)
(1) Acetyl-CoA + Oxaloacetate <=> Citrate. Reaction R00351 (Fisuc_0654), as in step 1 of reaction sequence 6.
(2) Citrate <=> Isocitrate. Reaction R01325 (Fisuc_0181), as in step 2 of reaction sequence 6. Then: Reaction R01900 (Fisuc_0181), as in step 2 of reaction sequence 6. Alternatively: Reaction R01324 (Fisuc_0181), as in step 2 of reaction sequence 6.
(3) Isocitrate <=> 2-Oxoglutarate. Reaction R01899 (Fisuc_0675), as in step 3 of reaction sequence 6. Then: Reaction R00268 (Fisuc_0675), as in step 3 of reaction sequence 6. Alternatively: Reaction R00267 (Fisuc_0675), as in step 3 of reaction sequence 6.
(4) 2-Oxoglutarate + Enzyme N6-(lipoyl)lysine => [Dihydrolipoyllysine-residue succinyltransferase] S-succinyldihydrolipoyllysine. Reaction R00621 then R03316 or R01700. No gene is listed for this step.
(5) [Dihydrolipoyllysine-residue succinyltransferase] S-succinyldihydrolipoyllysine => Succinyl-CoA + Enzyme N6-(dihydrolipoyl)lysine. Reaction R02570. No gene is listed for this step.
(6) Enzyme N6-(dihydrolipoyl)lysine <=> Enzyme N6-(lipoyl)lysine. Reaction R07618. No gene is listed for this step.
(7) Succinyl-CoA <=> Succinate. Succinyl-CoA + Acetate <=> Acetyl-CoA + Succinate (R10343, EC 2.8.3.18). Catalysed by succinyl-CoA:acetate CoA-transferase: Fisuc_1594.
(8) Succinate <=> Fumarate. Quinone + Succinate <=> Hydroquinone + Fumarate (R02164, EC 1.3.5.1). Catalysed by succinate dehydrogenase flavoprotein subunit: Fisuc_2493; succinate dehydrogenase iron-sulfur subunit: Fisuc_2494, Fisuc_2502; succinate dehydrogenase cytochrome b subunit: Fisuc_2492.
(9) Fumarate <=> (S)-Malate. (S)-Malate <=> Fumarate + H2O (R01082, EC 4.2.1.2). Catalysed by fumarate hydratase, class I: Fisuc_0391; fumarate hydratase subunit alpha: Fisuc_2662; fumarate hydratase subunit beta: Fisuc_2664.
(10) (S)-Malate <=> Oxaloacetate. (S)-Malate + NAD+ <=> Oxaloacetate + NADH + H+ (R00342, EC 1.1.1.37). Catalysed by malate dehydrogenase: Fisuc_2615.

## Reaction sequence 30 (genes listed for only part of it)
(1) UDP-N-acetyl-alpha-D-glucosamine <=> UDP-3-O-(3-hydroxytetradecanoyl)-N-acetylglucosamine. (3R)-3-Hydroxytetradecanoyl-[acyl-carrier protein] + UDP-N-acetyl-alpha-D-glucosamine <=> Acyl-carrier protein + UDP-3-O-(3-hydroxytetradecanoyl)-N-acetylglucosamine (R04567, EC 2.3.1.129). Catalysed by UDP-N-acetylglucosamine acyltransferase: Fisuc_1522.
(2) UDP-3-O-(3-hydroxytetradecanoyl)-N-acetylglucosamine <=> UDP-3-O-(3-hydroxytetradecanoyl)-D-glucosamine. UDP-3-O-(3-hydroxytetradecanoyl)-N-acetylglucosamine + H2O <=> UDP-3-O-(3-hydroxytetradecanoyl)-D-glucosamine + Acetate (R04587, EC 3.5.1.108). Catalysed by UDP-3-O-[3-hydroxymyristoyl] N-acetylglucosamine deacetylase: Fisuc_3096.
(3) UDP-3-O-(3-hydroxytetradecanoyl)-D-glucosamine <=> UDP-2,3-bis(3-hydroxytetradecanoyl)glucosamine. UDP-3-O-(3-hydroxytetradecanoyl)-D-glucosamine + (3R)-3-Hydroxytetradecanoyl-[acyl-carrier protein] <=> UDP-2,3-bis(3-hydroxytetradecanoyl)glucosamine + Acyl-carrier protein (R04550, EC 2.3.1.191). Catalysed by UDP-3-O-[3-hydroxymyristoyl] glucosamine N-acyltransferase: Fisuc_3097.
(4) UDP-2,3-bis(3-hydroxytetradecanoyl)glucosamine <=> Lipid X. UDP-2,3-bis(3-hydroxytetradecanoyl)glucosamine + H2O <=> UMP + Lipid X (R04549, EC 3.6.1.54). Catalysed by UDP-2,3-diacylglucosamine hydrolase: Fisuc_2267.
(5) UDP-2,3-bis(3-hydroxytetradecanoyl)glucosamine + Lipid X <=> Lipid A disaccharide. UDP-2,3-bis(3-hydroxytetradecanoyl)glucosamine + Lipid X <=> UDP + Lipid A disaccharide (R04606, EC 2.4.1.182). Catalysed by lipid-A-disaccharide synthase: Fisuc_0685.
(6) Lipid A disaccharide <=> 2,3,2'3'-Tetrakis(3-hydroxytetradecanoyl)-D-glucosaminyl-1,6-beta-D-glucosamine 1,4'-bisphosphate. ATP + Lipid A disaccharide <=> ADP + 2,3,2'3'-Tetrakis(3-hydroxytetradecanoyl)-D-glucosaminyl-1,6-beta-D-glucosamine 1,4'-bisphosphate (R04657, EC 2.7.1.130). Catalysed by tetraacyldisaccharide 4'-kinase: Fisuc_1483.
(7) 2,3,2'3'-Tetrakis(3-hydroxytetradecanoyl)-D-glucosaminyl-1,6-beta-D-glucosamine 1,4'-bisphosphate <=> 3-Deoxy-D-manno-octulosonyl-lipid IV(A). 2,3,2'3'-Tetrakis(3-hydroxytetradecanoyl)-D-glucosaminyl-1,6-beta-D-glucosamine 1,4'-bisphosphate + CMP-3-deoxy-D-manno-octulosonate <=> 3-Deoxy-D-manno-octulosonyl-lipid IV(A) + CMP (R04658, EC 2.4.99.12). Catalysed by 3-deoxy-D-manno-octulosonic-acid transferase: Fisuc_1939.
(8) 3-Deoxy-D-manno-octulosonyl-lipid IV(A) <=> KDO2-lipid IVA. 3-Deoxy-D-manno-octulosonyl-lipid IV(A) + CMP-3-deoxy-D-manno-octulosonate <=> KDO2-lipid IVA + CMP (R05074, EC 2.4.99.13). Catalysed by 3-deoxy-D-manno-octulosonic-acid transferase: Fisuc_1939.
(9) KDO2-lipid IVA <=> Lauroyl-KDO2-lipid IV(A). Dodecanoyl-[acyl-carrier protein] + KDO2-lipid IVA <=> Lauroyl-KDO2-lipid IV(A) + Acyl-carrier protein (R05146, EC 2.3.1.241). Catalysed by Kdo2-lipid IVA lauroyltransferase/acyltransferase: Fisuc_2182.
(10) Lauroyl-KDO2-lipid IV(A) <=> KDO2-lipid A. Reaction R05075. No gene is listed for this step.

## Reaction sequence 31 (genes listed for only part of it)
(1) alpha-D-Glucose <=> alpha-D-Glucose 6-phosphate. ATP + alpha-D-Glucose <=> ADP + alpha-D-Glucose 6-phosphate (R01786, EC 2.7.1.2). Catalysed by glucokinase: Fisuc_1107.
(2) alpha-D-Glucose 6-phosphate <=> D-Fructose 6-phosphate (R13199, EC 5.3.1.9). Catalysed by glucose-6-phosphate isomerase: Fisuc_1204.
(3) D-Fructose 6-phosphate <=> D-Fructose 1,6-bisphosphate. ATP + D-Fructose 6-phosphate <=> ADP + D-Fructose 1,6-bisphosphate (R00756, EC 2.7.1.11). Catalysed by 6-phosphofructokinase 1: Fisuc_1322.
(4) D-Fructose 1,6-bisphosphate <=> Glycerone phosphate + D-Glyceraldehyde 3-phosphate (R01068, EC 4.1.2.13). Catalysed by fructose-bisphosphate aldolase, class II: Fisuc_2891.
(5) Glycerone phosphate <=> D-Glyceraldehyde 3-phosphate. D-Glyceraldehyde 3-phosphate <=> Glycerone phosphate (R01015, EC 5.3.1.1). Catalysed by triosephosphate isomerase (TIM): Fisuc_2368.
(6) D-Glyceraldehyde 3-phosphate <=> 3-Phospho-D-glyceroyl phosphate. D-Glyceraldehyde 3-phosphate + Orthophosphate + NAD+ <=> 3-Phospho-D-glyceroyl phosphate + NADH + H+ (R01061, EC 1.2.1.12). Catalysed by glyceraldehyde 3-phosphate dehydrogenase (phosphorylating): Fisuc_0102.
(7) 3-Phospho-D-glyceroyl phosphate <=> 3-Phospho-D-glycerate. ATP + 3-Phospho-D-glycerate <=> ADP + 3-Phospho-D-glyceroyl phosphate (R01512, EC 2.7.2.3). Catalysed by phosphoglycerate kinase: Fisuc_0381.
(8) 3-Phospho-D-glycerate <=> 2-Phospho-D-glycerate. 2-Phospho-D-glycerate <=> 3-Phospho-D-glycerate (R01518, EC 5.4.2.12). Catalysed by 2,3-bisphosphoglycerate-independent phosphoglycerate mutase: Fisuc_0768.
(9) 2-Phospho-D-glycerate <=> Phosphoenolpyruvate. 2-Phospho-D-glycerate <=> Phosphoenolpyruvate + H2O (R00658, EC 4.2.1.11). Catalysed by enolase 1/2/3: Fisuc_1261.
(10) Phosphoenolpyruvate <=> Pyruvate. Reaction R00200. No gene is listed for this step.

## Reaction sequence 32 (genes listed for only part of it)
(1) L-Aspartate <=> 4-Phospho-L-aspartate. Reaction R00480 (Fisuc_1374), as in step 1 of reaction sequence 4.
(2) 4-Phospho-L-aspartate <=> L-Aspartate 4-semialdehyde. Reaction R02291 (Fisuc_2964), as in step 2 of reaction sequence 4.
(3) L-Aspartate 4-semialdehyde <=> L-Homoserine. Reaction R01773 (Fisuc_2253), as in step 3 of reaction sequence 7. Alternatively: Reaction R01775 (Fisuc_2253), as in step 3 of reaction sequence 7.
(4) L-Homoserine <=> O-Succinyl-L-homoserine. Succinyl-CoA + L-Homoserine <=> CoA + O-Succinyl-L-homoserine (R01777, EC 2.3.1.46). Catalysed by homoserine O-acetyltransferase/O-succinyltransferase: Fisuc_3113.
(5) O-Succinyl-L-homoserine <=> L-Cystathionine. Reaction R03260. No gene is listed for this step.
(6) From the product of step 3: L-Homoserine <=> O-Phospho-L-homoserine. Reaction R01771 (Fisuc_2349), as in step 4 of reaction sequence 7.
(7) O-Phospho-L-homoserine <=> L-Cystathionine. Reaction R13363. No gene is listed for this step.
(8) L-Cystathionine <=> L-Homocysteine. L-Cystathionine + H2O <=> L-Homocysteine + Ammonia + Pyruvate (R01286, EC 4.4.1.13). Catalysed by cysteine-S-conjugate beta-lyase: Fisuc_1079; cysteine-S-conjugate beta-lyase: Fisuc_1098.
(9) L-Homocysteine <=> L-Methionine. 5-Methyltetrahydrofolate + L-Homocysteine <=> Tetrahydrofolate + L-Methionine (R00946, EC 2.1.1.13). Catalysed by 5-methyltetrahydrofolate--homocysteine methyltransferase: Fisuc_1165. Alternatively: 5-Methyltetrahydropteroyltri-L-glutamate + L-Homocysteine <=> Tetrahydropteroyltri-L-glutamate + L-Methionine (R04405, EC 2.1.1.14). Catalysed by 5-methyltetrahydropteroyltriglutamate--homocysteine methyltransferase: Fisuc_1351.

## Reaction sequence 33 (genes listed for only part of it)
(1) Acetyl-CoA <=> Pyruvate. 2 Reduced ferredoxin + Acetyl-CoA + CO2 + 2 H+ <=> 2 Oxidized ferredoxin + Pyruvate + CoA (R01196, EC 1.2.7.1). Catalysed by pyruvate-ferredoxin/flavodoxin oxidoreductase: Fisuc_2881. Alternatively: Pyruvate + CoA + Oxidized flavodoxin <=> Acetyl-CoA + CO2 + Reduced flavodoxin (R10866, EC 1.2.8.1). Catalysed by pyruvate-ferredoxin/flavodoxin oxidoreductase: Fisuc_2881.
(2) Pyruvate <=> Phosphoenolpyruvate. Reaction R00199 or R00206. No gene is listed for this step.
(3) Phosphoenolpyruvate <=> Oxaloacetate. Reaction R00345. No gene is listed for this step.
* Alternative to steps 2-3: Pyruvate <=> Oxaloacetate. ATP + Pyruvate + HCO3- <=> ADP + Orthophosphate + Oxaloacetate (R00344, EC 6.4.1.1). Catalysed by pyruvate carboxylase subunit B: Fisuc_0845.
(4) Oxaloacetate <=> (S)-Malate. Reaction R00342 (Fisuc_2615), as in step 10 of reaction sequence 29.
(5) (S)-Malate <=> Fumarate. Reaction R01082 (Fisuc_0391, Fisuc_2662, Fisuc_2664), as in step 9 of reaction sequence 29.
(6) Fumarate <=> Succinate. Reaction R02164 (Fisuc_2493, Fisuc_2494, Fisuc_2502, Fisuc_2492), as in step 8 of reaction sequence 29.
(7) Succinate <=> Succinyl-CoA. Reaction R00405. No gene is listed for this step.
(8) Succinyl-CoA <=> 2-Oxoglutarate. Reaction R01197. No gene is listed for this step.
(9) 2-Oxoglutarate <=> Isocitrate. Reaction R00267 (Fisuc_0675), as in step 3 of reaction sequence 6.
(10) Isocitrate <=> cis-Aconitate. Reaction R01900 (Fisuc_0181), as in step 2 of reaction sequence 6.
(11) cis-Aconitate <=> Citrate. Reaction R01325 (Fisuc_0181), as in step 2 of reaction sequence 6.
(12) Citrate <=> (3S)-Citryl-CoA. Reaction R01322. No gene is listed for this step.
(13) (3S)-Citryl-CoA <=> Oxaloacetate + Acetyl-CoA. Reaction R00354. No gene is listed for this step.

## Reaction sequence 34 (genes listed for only part of it)
(1) CO2 + D-Ribulose 1,5-bisphosphate <=> 3-Phospho-D-glycerate. Reaction R00024. No gene is listed for this step.
(2) 3-Phospho-D-glycerate <=> 3-Phospho-D-glyceroyl phosphate. Reaction R01512 (Fisuc_0381), as in step 7 of reaction sequence 31.
(3) 3-Phospho-D-glyceroyl phosphate <=> D-Glyceraldehyde 3-phosphate. Reaction R01061 (Fisuc_0102), as in step 6 of reaction sequence 31.
(4) D-Glyceraldehyde 3-phosphate <=> Glycerone phosphate. Reaction R01015 (Fisuc_2368), as in step 5 of reaction sequence 31.
(5) D-Glyceraldehyde 3-phosphate + Glycerone phosphate <=> D-Fructose 1,6-bisphosphate. Reaction R01068 (Fisuc_2891), as in step 4 of reaction sequence 31.
(6) D-Fructose 1,6-bisphosphate <=> D-Fructose 6-phosphate. Reaction R00762. No gene is listed for this step.
(7) D-Fructose 6-phosphate + D-Glyceraldehyde 3-phosphate <=> D-Erythrose 4-phosphate + D-Xylulose 5-phosphate (R01067, EC 2.2.1.1). Catalysed by transketolase: Fisuc_0400.
(8) D-Erythrose 4-phosphate + Glycerone phosphate <=> Sedoheptulose 1,7-bisphosphate. Sedoheptulose 1,7-bisphosphate <=> Glycerone phosphate + D-Erythrose 4-phosphate (R01829, EC 4.1.2.13). Catalysed by fructose-bisphosphate aldolase, class II: Fisuc_2891.
(9) From the product of step 7: D-Erythrose 4-phosphate + D-Fructose 6-phosphate <=> Sedoheptulose 7-phosphate + D-Glyceraldehyde 3-phosphate. Reaction R08575. No gene is listed for this step.
(10) From the product of step 8: Sedoheptulose 1,7-bisphosphate <=> Sedoheptulose 7-phosphate. Reaction R01845. No gene is listed for this step.
(11) Sedoheptulose 7-phosphate + D-Glyceraldehyde 3-phosphate <=> D-Ribose 5-phosphate + D-Xylulose 5-phosphate (R01641, EC 2.2.1.1). Catalysed by transketolase: Fisuc_0400.
(12) D-Ribose 5-phosphate <=> D-Ribulose 5-phosphate (R01056, EC 5.3.1.6). Catalysed by ribose 5-phosphate isomerase A: Fisuc_0024.
(13) From the product of step 11: D-Xylulose 5-phosphate <=> D-Ribulose 5-phosphate. D-Ribulose 5-phosphate <=> D-Xylulose 5-phosphate (R01529, EC 5.1.3.1). Catalysed by ribulose-phosphate 3-epimerase: Fisuc_1535.
(14) D-Ribulose 5-phosphate <=> D-Ribulose 1,5-bisphosphate. Reaction R01523. No gene is listed for this step.

## Reaction sequence 35 (genes listed for only part of it)
(1) GTP <=> 2,5-Diamino-6-(5-phospho-D-ribosylamino)pyrimidin-4(3H)-one. GTP + 4 H2O <=> Formate + 2,5-Diamino-6-(5-phospho-D-ribosylamino)pyrimidin-4(3H)-one + 2 Orthophosphate (R00425, EC 3.5.4.25). Catalysed by 3,4-dihydroxy 2-butanone 4-phosphate synthase / GTP cyclohydrolase II: Fisuc_2736.
(2) 2,5-Diamino-6-(5-phospho-D-ribosylamino)pyrimidin-4(3H)-one <=> 5-Amino-6-(5'-phosphoribosylamino)uracil. 2,5-Diamino-6-(5-phospho-D-ribosylamino)pyrimidin-4(3H)-one + H2O <=> 5-Amino-6-(5'-phosphoribosylamino)uracil + Ammonia (R03459, EC 3.5.4.26). Catalysed by diaminohydroxyphosphoribosylaminopyrimidine deaminase / 5-amino-6-(5-phosphoribosylamino)uracil reductase: Fisuc_2733.
(3) 5-Amino-6-(5'-phosphoribosylamino)uracil <=> 5-Amino-6-(5'-phospho-D-ribitylamino)uracil. 5-Amino-6-(5'-phospho-D-ribitylamino)uracil + NADP+ <=> 5-Amino-6-(5'-phosphoribosylamino)uracil + NADPH + H+ (R03458, EC 1.1.1.193). Catalysed by diaminohydroxyphosphoribosylaminopyrimidine deaminase / 5-amino-6-(5-phosphoribosylamino)uracil reductase: Fisuc_2733.
(4) 5-Amino-6-(5'-phospho-D-ribitylamino)uracil <=> 5-Amino-6-(1-D-ribitylamino)uracil. Reaction R07280. No gene is listed for this step.
(5) New starting compound: D-Ribulose 5-phosphate <=> L-3,4-Dihydroxybutan-2-one 4-phosphate. D-Ribulose 5-phosphate <=> L-3,4-Dihydroxybutan-2-one 4-phosphate + Formate (R07281, EC 4.1.99.12). Catalysed by 3,4-dihydroxy 2-butanone 4-phosphate synthase / GTP cyclohydrolase II: Fisuc_2736.
(6) 5-Amino-6-(1-D-ribitylamino)uracil + L-3,4-Dihydroxybutan-2-one 4-phosphate <=> 6,7-Dimethyl-8-(D-ribityl)lumazine. 5-Amino-6-(1-D-ribitylamino)uracil + L-3,4-Dihydroxybutan-2-one 4-phosphate <=> 6,7-Dimethyl-8-(D-ribityl)lumazine + 2 H2O + Orthophosphate (R04457, EC 2.5.1.78). Catalysed by 6,7-dimethyl-8-ribityllumazine synthase: Fisuc_2737.
(7) 6,7-Dimethyl-8-(D-ribityl)lumazine <=> Riboflavin. 2 6,7-Dimethyl-8-(D-ribityl)lumazine <=> Riboflavin + 5-Amino-6-(1-D-ribitylamino)uracil (R00066, EC 2.5.1.9). Catalysed by riboflavin synthase: Fisuc_2735.
(8) Riboflavin <=> FMN. ATP + Riboflavin <=> ADP + FMN (R00549, EC 2.7.1.26). Catalysed by riboflavin kinase / FMN adenylyltransferase: Fisuc_2299.
(9) FMN <=> FAD. ATP + FMN <=> Diphosphate + FAD (R00161, EC 2.7.7.2). Catalysed by riboflavin kinase / FMN adenylyltransferase: Fisuc_2299.

## Reaction sequence 36 (genes listed for only part of it)
(1) Oxaloacetate <=> Phosphoenolpyruvate. GTP + Oxaloacetate <=> GDP + Phosphoenolpyruvate + CO2 (R00431, EC 4.1.1.32). Catalysed by phosphoenolpyruvate carboxykinase (GTP): Fisuc_2949. Alternatively: ITP + Oxaloacetate <=> IDP + Phosphoenolpyruvate + CO2 (R00726, EC 4.1.1.32). Catalysed by phosphoenolpyruvate carboxykinase (GTP): Fisuc_2949.
(2) Phosphoenolpyruvate <=> 2-Phospho-D-glycerate. Reaction R00658 (Fisuc_1261), as in step 9 of reaction sequence 31.
(3) 2-Phospho-D-glycerate <=> 3-Phospho-D-glycerate. Reaction R01518 (Fisuc_0768), as in step 8 of reaction sequence 31.
(4) 3-Phospho-D-glycerate <=> 3-Phospho-D-glyceroyl phosphate. Reaction R01512 (Fisuc_0381), as in step 7 of reaction sequence 31.
(5) 3-Phospho-D-glyceroyl phosphate <=> D-Glyceraldehyde 3-phosphate. Reaction R01061 (Fisuc_0102), as in step 6 of reaction sequence 31.
(6) D-Glyceraldehyde 3-phosphate <=> Glycerone phosphate. Reaction R01015 (Fisuc_2368), as in step 5 of reaction sequence 31.
(7) Glycerone phosphate + D-Glyceraldehyde 3-phosphate <=> D-Fructose 1,6-bisphosphate. Reaction R01068 (Fisuc_2891), as in step 4 of reaction sequence 31.
(8) D-Fructose 1,6-bisphosphate <=> D-Fructose 6-phosphate. Reaction R00762. No gene is listed for this step.

## Reaction sequence 37 (genes listed for only part of it)
(1) D-Glyceraldehyde 3-phosphate + Pyruvate <=> 1-Deoxy-D-xylulose 5-phosphate. Pyruvate + D-Glyceraldehyde 3-phosphate <=> 1-Deoxy-D-xylulose 5-phosphate + CO2 (R05636, EC 2.2.1.7). Catalysed by 1-deoxy-D-xylulose-5-phosphate synthase: Fisuc_1647, Fisuc_2730.
(2) 1-Deoxy-D-xylulose 5-phosphate <=> 2-C-Methyl-D-erythritol 4-phosphate. 2-C-Methyl-D-erythritol 4-phosphate + NADP+ <=> 1-Deoxy-D-xylulose 5-phosphate + NADPH + H+ (R05688, EC 1.1.1.267). Catalysed by 1-deoxy-D-xylulose-5-phosphate reductoisomerase: Fisuc_1857.
(3) 2-C-Methyl-D-erythritol 4-phosphate <=> 4-(Cytidine 5'-diphospho)-2-C-methyl-D-erythritol. 2-C-Methyl-D-erythritol 4-phosphate + CTP <=> 4-(Cytidine 5'-diphospho)-2-C-methyl-D-erythritol + Diphosphate (R05633, EC 2.7.7.60). Catalysed by 2-C-methyl-D-erythritol 4-phosphate cytidylyltransferase: Fisuc_0280, Fisuc_0980.
(4) 4-(Cytidine 5'-diphospho)-2-C-methyl-D-erythritol <=> 2-Phospho-4-(cytidine 5'-diphospho)-2-C-methyl-D-erythritol. 4-(Cytidine 5'-diphospho)-2-C-methyl-D-erythritol + ATP <=> 2-Phospho-4-(cytidine 5'-diphospho)-2-C-methyl-D-erythritol + ADP (R05634, EC 2.7.1.148). Catalysed by 4-diphosphocytidyl-2-C-methyl-D-erythritol kinase: Fisuc_2438.
(5) 2-Phospho-4-(cytidine 5'-diphospho)-2-C-methyl-D-erythritol <=> 2-C-Methyl-D-erythritol 2,4-cyclodiphosphate. 2-Phospho-4-(cytidine 5'-diphospho)-2-C-methyl-D-erythritol <=> 2-C-Methyl-D-erythritol 2,4-cyclodiphosphate + CMP (R05637, EC 4.6.1.12). Catalysed by 2-C-methyl-D-erythritol 2,4-cyclodiphosphate synthase: Fisuc_2141.
(6) 2-C-Methyl-D-erythritol 2,4-cyclodiphosphate <=> 1-Hydroxy-2-methyl-2-butenyl 4-diphosphate. 2-C-Methyl-D-erythritol 2,4-cyclodiphosphate + 2 Reduced ferredoxin <=> 1-Hydroxy-2-methyl-2-butenyl 4-diphosphate + H2O + 2 Oxidized ferredoxin (R08689, EC 1.17.7.1). Catalysed by (E)-4-hydroxy-3-methylbut-2-enyl-diphosphate synthase: Fisuc_2391. Alternatively: 1-Hydroxy-2-methyl-2-butenyl 4-diphosphate + H2O + Oxidized flavodoxin <=> 2-C-Methyl-D-erythritol 2,4-cyclodiphosphate + Reduced flavodoxin (R10859, EC 1.17.7.3). Catalysed by (E)-4-hydroxy-3-methylbut-2-enyl-diphosphate synthase: Fisuc_2391.
(7) 1-Hydroxy-2-methyl-2-butenyl 4-diphosphate <=> Isopentenyl diphosphate. 1-Hydroxy-2-methyl-2-butenyl 4-diphosphate + 2 Reduced ferredoxin + 2 H+ <=> Isopentenyl diphosphate + 2 Oxidized ferredoxin + H2O (R05884, EC 1.17.7.4). Catalysed by 4-hydroxy-3-methylbut-2-en-1-yl diphosphate reductase: Fisuc_1940.
(8) Isopentenyl diphosphate <=> Dimethylallyl diphosphate. Reaction R01123. No gene is listed for this step.

## Reaction sequence 38 (genes listed for only part of it)
(1) Sulfur-carrier protein <=> Adenylyl-[sulfur-carrier protein]. Sulfur-carrier protein + ATP <=> Adenylyl-[sulfur-carrier protein] + Diphosphate (R07459, EC 2.7.7.73). Catalysed by sulfur carrier protein ThiS adenylyltransferase: Fisuc_2909.
(2) Adenylyl-[sulfur-carrier protein] <=> Thiocarboxy-[sulfur-carrier protein]. Reaction R07461. No gene is listed for this step.
(3) New starting compound: L-Tyrosine <=> Iminoglycine. L-Tyrosine + S-Adenosyl-L-methionine + Reduced acceptor <=> Iminoglycine + 4-Cresol + 5'-Deoxyadenosine + L-Methionine + Acceptor (R10246, EC 4.1.99.19). Catalysed by 2-iminoacetate synthase: Fisuc_2911.
(4) 1-Deoxy-D-xylulose 5-phosphate + Iminoglycine + Thiocarboxy-[sulfur-carrier protein] <=> 2-[(2R,5Z)-2-Carboxy-4-methylthiazol-5(2H)-ylidene]ethyl phosphate. 1-Deoxy-D-xylulose 5-phosphate + Iminoglycine + Thiocarboxy-[sulfur-carrier protein] <=> 2-[(2R,5Z)-2-Carboxy-4-methylthiazol-5(2H)-ylidene]ethyl phosphate + Sulfur-carrier protein + 2 H2O (R10247, EC 2.8.1.10). Catalysed by thiazole synthase: Fisuc_2910.
(5) 2-[(2R,5Z)-2-Carboxy-4-methylthiazol-5(2H)-ylidene]ethyl phosphate <=> 2-(2-Carboxy-4-methylthiazol-5-yl)ethyl phosphate. Reaction R09977. No gene is listed for this step.

The pathway described above: Metabolic pathways - Fibrobacter succinogenes
KEGG pathway fsu01100
